ROS detoxification in Pseudomonas aeruginosa PAO1
Subsystem of AGORA2 Pseudomonas aeruginosa PAO1, a genome-scale metabolic model of Pseudomonas aeruginosa PAO1, version 2.01. It holds 3 reactions and 14 genes.
Reactions are grouped by the subsystem they have in other AGORA2 strains.

1. Superoxide Dismutase, EC 1.15.1.1
   2 proton + 2 superoxide -> Hydrogen peroxide + O2  (cytoplasm)
   Genes: DW52_RS0125705 or DW52_RS0125170 or WP_003094005.1 or WP_003098862.1

2. hydrogen peroxide reductase (thioredoxin), EC 1.11.1.7
   Hydrogen peroxide + Reduced thioredoxin -> 2 Water + Oxidized thioredoxin  (cytoplasm)
   Genes: DW52_RS0130065 or DW52_RS0114250 or DW52_RS0104865 or WP_003102387.1

3. Hydrogen-Peroxide:Hydrogen-Peroxide Oxidoreductase Ec:1.11.1.6
   2 Hydrogen peroxide -> 2 Water + O2  (cytoplasm)
   Genes: DW52_RS0126520 or WP_003094881.1 or WP_003103909.1 or DW52_RS0110960 or DW52_RS0124415 or DW52_RS0112215 or DW52_RS0126520 or WP_003094881.1 or WP_003103909.1 or DW52_RS0124415 or DW52_RS0112215 or DW52_RS0110960